AGORA2 Haemophilus influenzae PittAA: Exchange/demand reaction
Organism: Haemophilus influenzae PittAA
149 reactions and 98 genes.
Reactions are grouped by the subsystem they have in other AGORA2 strains.

reaction | equation | compartment | EC | gene rule | PMID
Demand for ATP, Cytosolic | ATP + H2O => ADP + H+ + phosphate | cytoplasm | - | - | -
DNA replication | => DNA replication | cytoplasm | - | CGSHIAA_RS08515 and CGSHIAA_RS05405 and unknown genes and CGSHIAA_RS02895 and CGSHIAA_RS06300 and CGSHIAA_RS05155 and CGSHIAA_RS07485 and CGSHIAA_RS04580 and CGSHIAA_RS03065 and CGSHIAA_RS06855 and CGSHIAA_RS07320 and CGSHIAA_RS07800 and CGSHIAA_RS08510 and CGSHIAA_RS08085 and CGSHIAA_RS05150 and CGSHIAA_RS08855 and unknown genes and (CGSHIAA_RS00105 or CGSHIAA_RS04040) and unknown gene | -
Protein biosynthesis | => Protein biosynthesis | cytoplasm | - | CGSHIAA_RS05000 and CGSHIAA_RS05710 and CGSHIAA_RS02815 and CGSHIAA_RS04825 and CGSHIAA_RS05725 and CGSHIAA_RS08490 and CGSHIAA_RS08695 and CGSHIAA_RS05635 and CGSHIAA_RS05600 and unknown gene and CGSHIAA_RS03905 and CGSHIAA_RS05610 and CGSHIAA_RS01720 and CGSHIAA_RS05605 and CGSHIAA_RS05700 and CGSHIAA_RS05690 and CGSHIAA_RS05670 and CGSHIAA_RS05660 and CGSHIAA_RS02250 and CGSHIAA_RS02890 and CGSHIAA_RS04960 and CGSHIAA_RS01705 and CGSHIAA_RS00680 and CGSHIAA_RS05680 and CGSHIAA_RS01595 and CGSHIAA_RS05595 and CGSHIAA_RS08820 and CGSHIAA_RS05685 and CGSHIAA_RS08645 and CGSHIAA_RS05590 and CGSHIAA_RS08905 and CGSHIAA_RS06430 and CGSHIAA_RS05620 and unknown gene and CGSHIAA_RS08865 and CGSHIAA_RS09060 and CGSHIAA_RS05655 and CGSHIAA_RS08635 and CGSHIAA_RS05615 and CGSHIAA_RS07935 and CGSHIAA_RS02955 and CGSHIAA_RS08805 and CGSHIAA_RS06615 and unknown gene and CGSHIAA_RS05705 and CGSHIAA_RS00685 and CGSHIAA_RS02970 and CGSHIAA_RS05665 and CGSHIAA_RS01590 and CGSHIAA_RS05650 and CGSHIAA_RS05080 and CGSHIAA_RS05130 and unknown gene and CGSHIAA_RS07515 and unknown gene and CGSHIAA_RS05645 and CGSHIAA_RS08700 and CGSHIAA_RS05675 and CGSHIAA_RS04830 and CGSHIAA_RS09515 and CGSHIAA_RS02960 and CGSHIAA_RS05630 and CGSHIAA_RS02435 and unknown gene and CGSHIAA_RS07810 and CGSHIAA_RS05715 and CGSHIAA_RS05780 and CGSHIAA_RS09330 and CGSHIAA_RS01610 and CGSHIAA_RS09065 and CGSHIAA_RS05640 and CGSHIAA_RS06200 and CGSHIAA_RS05490 and CGSHIAA_RS05625 and CGSHIAA_RS04470 and CGSHIAA_RS03345 and CGSHIAA_RS01400 | -
RNA transcription | => RNA transcription | cytoplasm | - | CGSHIAA_RS03785 and CGSHIAA_RS04220 and CGSHIAA_RS05720 and CGSHIAA_RS07115 and CGSHIAA_RS02900 and CGSHIAA_RS02805 and unknown gene and CGSHIAA_RS05180 and CGSHIAA_RS01715 and CGSHIAA_RS08485 and unknown gene and CGSHIAA_RS07610 and unknown gene | -
Boundary reactions, cytoplasm, leaves the system: 4-Hydroxy-benzyl alcohol; 5-deoxyribose; 5-Methylthio-D-ribose; S-Adenosyl-4-methylthio-2-oxobutanoate; Sodium; Biotin; 5-Deoxyadenosine.
Boundary reactions, cytoplasm, both ways: 4,5-dihydroxy-2,3-pentanedione; Produced biomass; Peptidoglycan polymer (n-1 subunits); Sulfur.
Boundary reactions, extracellular, both ways: meso-2,6-Diaminoheptanedioate; 2-Demethylmenaquinone 8; L-dopa; 5-Fluorouracil; 7-Aminoclonazepam; Acetate; Acetoacetate; N-acetyl-D-glucosamine; N-acetylneuraminate; Adenine; L-alanine; L-alanyl-L-aspartate; L-alanyl-L-glutamine; L-alanyl-L-glutamate; L-alanylglycine; L-alanyl-L-histidine; L-alanyl-L-leucine; L-alanyl-L-threonine; 7-Amino Nitrozepam; Arbutin; L-arginine; L-asparagine; L-aspartate; Butyrate; calcium(2+); L-cysteinylglycine; Chloramphenicol; Choline; Chloride; Carbon dioxide; Co2+; Cu2+; L-cysteine; Clonazepam; Gemcitabine; 2,2-Difluorodeoxyuridine; Dimethyl sulfide; Dimethyl sulfoxide; Dopamine; 5-Fluorocytosine; Fe2+; Fe3+; Formate; D-Fructose; Fumarate; D-Galactose; galactitol; D-Glucosamine; glycolaldehyde; D-glucose; L-glutamine; L-glutamate; Glycine; Glycyl-L-asparagine; Glycyl-L-aspartate; Glycerol; Glycerol 3-phosphate; Gly-Cys; Glycyl-L-glutamine; Glycyl-L-glutamate; Glycylleucine; Glycyl-L-methionine; Glycylphenylalanine; Glycylproline; Glycyl-L-tyrosine; proton; Water; Hydrogen sulfide; Hexadecanoate (n-C16:0); L-histidine; L-isoleucine; Indole; Inosine; potassium; D-lactate; L-lactate; L-leucine; L-malate; Maltose; D-Mannose; methanol; D-Methionine; L-methionine; L-methionyl-L-alanine; L-methionine-R-sulfoxide; L-Methionine Sulfoxide; magnesium; Mn2+; D-Mannitol; Menaquinone 8; Sodium; Nicotinate; Nicotinamide; Nitrosochloramphenicol; Ammonium; NMN; Nitrite; Nitrate; Nitrazepam, Benzalin, Neozepam; O2; octadecanoate (n-C18:0); Ornithine; L-phenylalanine; Protoheme; hydrogenphosphate; Pimelate; (R)-Pantothenate; Diphosphate; Phenylpropanoate; L-proline; Putrescine; Pyruvate; D-ribose; Riboflavin; Salicin; D-glucitol; L-serine; Siroheme; sulfate; Spermidine; Succinate; Sucrose; Thiamin; trimethylamine; Trimethylamine N-oxide; Trehalose; L-tryptophan; tetradecanoate (n-C14:0); L-tyrosine; uracil; Urea; L-valine; aldehydo-D-xylose; Zinc.

Genes: CGSHIAA_RS08515, CGSHIAA_RS05405, CGSHIAA_RS02895, CGSHIAA_RS06300, CGSHIAA_RS05155, CGSHIAA_RS07485, CGSHIAA_RS04580, CGSHIAA_RS03065, CGSHIAA_RS06855, CGSHIAA_RS07320, CGSHIAA_RS07800, CGSHIAA_RS08510, CGSHIAA_RS08085, CGSHIAA_RS05150, CGSHIAA_RS08855, CGSHIAA_RS00105, CGSHIAA_RS04040, CGSHIAA_RS05000, CGSHIAA_RS05710, CGSHIAA_RS02815, CGSHIAA_RS04825, CGSHIAA_RS05725, CGSHIAA_RS08490, CGSHIAA_RS08695, CGSHIAA_RS05635, CGSHIAA_RS05600, CGSHIAA_RS03905, CGSHIAA_RS05610, CGSHIAA_RS01720, CGSHIAA_RS05605, CGSHIAA_RS05700, CGSHIAA_RS05690, CGSHIAA_RS05670, CGSHIAA_RS05660, CGSHIAA_RS02250, CGSHIAA_RS02890, CGSHIAA_RS04960, CGSHIAA_RS01705, CGSHIAA_RS00680, CGSHIAA_RS05680, CGSHIAA_RS01595, CGSHIAA_RS05595, CGSHIAA_RS08820, CGSHIAA_RS05685, CGSHIAA_RS08645, CGSHIAA_RS05590, CGSHIAA_RS08905, CGSHIAA_RS06430, CGSHIAA_RS05620, CGSHIAA_RS08865, CGSHIAA_RS09060, CGSHIAA_RS05655, CGSHIAA_RS08635, CGSHIAA_RS05615, CGSHIAA_RS07935, CGSHIAA_RS02955, CGSHIAA_RS08805, CGSHIAA_RS06615, CGSHIAA_RS05705, CGSHIAA_RS00685, CGSHIAA_RS02970, CGSHIAA_RS05665, CGSHIAA_RS01590, CGSHIAA_RS05650, CGSHIAA_RS05080, CGSHIAA_RS05130, CGSHIAA_RS07515, CGSHIAA_RS05645, CGSHIAA_RS08700, CGSHIAA_RS05675, CGSHIAA_RS04830, CGSHIAA_RS09515, CGSHIAA_RS02960, CGSHIAA_RS05630, CGSHIAA_RS02435, CGSHIAA_RS07810, CGSHIAA_RS05715, CGSHIAA_RS05780, CGSHIAA_RS09330, CGSHIAA_RS01610, CGSHIAA_RS09065, CGSHIAA_RS05640, CGSHIAA_RS06200, CGSHIAA_RS05490, CGSHIAA_RS05625, CGSHIAA_RS04470, CGSHIAA_RS03345, CGSHIAA_RS01400, CGSHIAA_RS03785, CGSHIAA_RS04220, CGSHIAA_RS05720, CGSHIAA_RS07115, CGSHIAA_RS02900, CGSHIAA_RS02805, CGSHIAA_RS05180, CGSHIAA_RS01715, CGSHIAA_RS08485, CGSHIAA_RS07610